One subsystem of Path2Models BMID000000140935, a genome-scale metabolic model of Oceanobacillus iheyensis (strain DSM 14371 / JCM 11309 / KCTC 3954 / HTE831): 16 reactions and 19 genes.
The model assigns no subsystems; reactions are grouped by the KEGG pathway of their KEGG reaction, so a group may be only a fragment of its pathway. Arrows are two-way because the pipeline did not curate directions.

1. alpha-D-Glucose 1-phosphate 1,6-phosphomutase, EC 5.4.2.10, 5.4.2.2, 5.4.2.5, 5.4.2.6, 5.4.2.8
   alpha-D-glucose 6-phosphate(2-) ⇌ alpha-D-glucose 1-phosphate(2-)  (intracellular)
   Genes: OB3037 or MetaCyc_GI2A_274_MONOMER
   KEGG R00959

2. UTP:alpha-D-glucose-1-phosphate uridylyltransferase, EC 2.7.7.9
   H(+) + diphosphate(3-) + UDP-D-glucose(2-) ⇌ H(+) + UTP (3-) + alpha-D-glucose 1-phosphate(2-)  (intracellular)
   Genes: OB2894 or OB2930 or MetaCyc_GI2A_2984_MONOMER or MetaCyc_GI2A_3020_MONOMER
   KEGG R00289

3. UDP-glucose:alpha-D-galactose-1-phosphate uridylyltransferase, EC 2.7.7.12
   alpha-D-galactose 1-phosphate(2-) + UDP-D-glucose(2-) ⇌ alpha-D-glucose 1-phosphate(2-) + UDP-alpha-D-galactose  (intracellular)
   KEGG R00955

4. UDP-glucose 4-epimerase, EC 5.1.3.2
   UDP-D-glucose(2-) ⇌ UDP-alpha-D-galactose  (intracellular)
   Genes: OB2082 or MetaCyc_GI2A_2162_MONOMER or MetaCyc_GI2A_3142_MONOMER
   KEGG R00291

5. UTP:D-Tagatose 6-phosphate 1-phosphotransferase, EC 2.7.1.11
   2 H(+) + D-tagatose 1,6-bisphosphate + UDP ⇌ UTP (3-) + D-tagatofuranose 6-phosphate(2-)  (intracellular)
   Genes: OB2172
   KEGG R03238

6. ATP:D-tagatose-6-phosphate 1-phosphotransferase, EC 2.7.1.11, 2.7.1.144, 2.7.1.145, 2.7.1.56
   H(+) + D-tagatose 1,6-bisphosphate + ADP ⇌ ATP + D-tagatofuranose 6-phosphate(2-)  (intracellular)
   Genes: OB2172
   KEGG R03236

7. CTP:D-Tagatose 6-phosphate 1-phosphotransferase, EC 2.7.1.11
   2 H(+) + D-tagatose 1,6-bisphosphate + CDP ⇌ CTP(3-) + D-tagatofuranose 6-phosphate(2-)  (intracellular)
   Genes: OB2172
   KEGG R03237

8. ITP:D-Tagatose 6-phosphate 1-phosphotransferase, EC 2.7.1.11
   2 H(+) + D-tagatose 1,6-bisphosphate + IDP ⇌ ITP(3-) + D-tagatofuranose 6-phosphate(2-)  (intracellular)
   Genes: OB2172
   KEGG R03239

9. ATP:alpha-D-glucose 6-phosphotransferase, EC 2.7.1.1, 2.7.1.2
   H(+) + alpha-D-glucose 6-phosphate(2-) + ADP ⇌ ATP + alpha-D-glucose  (intracellular)
   Genes: OB1919
   KEGG R01786

10. alpha-D-Glucose 6-phosphate phosphohydrolase, EC 3.1.3.9
   H2O + alpha-D-glucose 6-phosphate(2-) ⇌ phosphate + alpha-D-glucose  (intracellular)
   Genes: OB1919
   KEGG R01788

11. Protein-N(pai)-phosphohistidine:sugar N(pai)-phosphotransferase, EC 2.7.1.69
   2 H(+) + galactitol 1-phosphate + Protein histidine ⇌ galactitol + Protein N(pi)-phospho-L-histidine  (intracellular)
   Genes: OB2753 or OB2754 or OB2755
   KEGG R05570

12. D-Galactonate hydro-lyase, EC 4.2.1.6
   D-galactonate ⇌ 2-dehydro-3-deoxy-D-galactonate + H2O  (intracellular)
   Genes: OB2215 or MetaCyc_GI2A_2296_MONOMER
   KEGG R03033

13. ATP:2-dehydro-3-deoxy-galactonokinase, EC 2.7.1.58
   H(+) + ADP + 6-phosphonato-2-dehydro-3-deoxy-D-galactate(3-) ⇌ 2-dehydro-3-deoxy-D-galactonate + ATP  (intracellular)
   KEGG R03387

14. sucrose glucohydrolase, EC 3.2.1.10, 3.2.1.20, 3.2.1.26, 3.2.1.48
   sucrose + H2O ⇌ beta-D-fructofuranose + D-glucopyranose  (intracellular)
   Genes: OB2556
   KEGG R00801, R06087

15. 2-dehydro-3-deoxy-D-galactonate-6-phosphate D-glyceraldehyde-3-phosphate-lyase (pyruvate-forming), EC 4.1.2.21
   pyruvate + D-glyceraldehyde 3-phosphate ⇌ 6-phosphonato-2-dehydro-3-deoxy-D-galactate(3-)  (intracellular)
   Genes: MetaCyc_GI2A_2295_MONOMER
   KEGG R01064

16. N-acetyl-D-galactosamine 6-phosphate amidohydrolase, EC 3.5.1.25
   H2O + N-acetyl-D-galactosamine 6-phosphate ⇌ acetate + D-galactosamine 6-phosphate  (intracellular)
   Genes: MetaCyc_GI2A_2997_MONOMER
   KEGG R05168

Subsystem: Galactose metabolism